1_base (AuReMe/MeneVal): thiamine salvage IV (yeast)
Organism: an organism or community that the file does not name
4 reactions and 5 genes.

1. ATP:4-amino-5-hydroxymethyl-2-methylpyrimidine 5-phosphotransferase
   ATP + 4-amino-2-methyl-5-pyrimidinemethanol => H+ + ADP + 4-amino-2-methyl-5-(phosphooxymethyl)pyrimidine  (cytosol)
   Genes: (c2953) or (c2630)

2. Phosphomethylpyrimidine kinase
   4-amino-2-methyl-5-(phosphooxymethyl)pyrimidine + ATP => 4-amino-2-methyl-5-(diphosphooxymethyl)pyrimidine + ADP  (cytosol)
   Genes: c2630

3. Thiamine-phosphate pyrophosphorylase
   4-methyl-5-(2-phosphooxyethyl)thiazole + 4-amino-2-methyl-5-(diphosphooxymethyl)pyrimidine + H+ => thiamine phosphate + diphosphate  (cytosol)
   Genes: c4950

4. Hydroxyethylthiazole kinase
   ATP + 5-(2-hydroxyethyl)-4-methylthiazole => H+ + ADP + 4-methyl-5-(2-phosphooxyethyl)thiazole  (cytosol)
   Genes: (c0535) or (c2631)